One subsystem of 1916225.0 (lanl/friendlyNets), a genome-scale metabolic model of Candidatus Gastranaerophilales bacterium HUM_12: 6 reactions and 5 genes.
The model file names no subsystems; reactions are grouped by the subsystem or pathway that their identifiers have in BiGG, VMH, KEGG or MetaCyc, so a group may be only a fragment of its pathway.

1. Biotin:CoA ligase (AMP-forming), EC 6.2.1.11, 6.3.4.10, 6.3.4.11
   BIOT + ATP => PPi + Biotinyl-5-AMP  (cytosol)
   Genes: DAB04077.1

2. Biotinyl-5'-AMP:apo-[carboxylase] ligase (AMP-forming), EC 6.3.4.10, 6.3.4.11, 6.3.4.15
   Biotinyl-5-AMP + Apo-[carboxylase] <=> AMP + H+ + Holo-[carboxylase]  (cytosol)
   Genes: DAB04077.1

3. 6-Carboxyhexanoyl-CoA:L-alanine C-carboxyhexanoyltransferase (decarboxylating), EC 2.3.1.47
   Pimeloyl-CoA + L-Alanine + H+ => CoA + CO2 + 8-Amino-7-oxononanoate  (cytosol)
   Genes: DAA99932.1 or DAA99933.1

4. S-Adenosyl-L-methionine:8-amino-7-oxononanoate aminotransferase, EC 2.6.1.62
   8-Amino-7-oxononanoate + S-Adenosyl-L-methionine <=> 7-8-Diaminononanoate + S-Adenosyl-4-methylthio-2-oxobutanoate  (cytosol)
   Genes: DAB01189.1

5. 7,8-Diaminononanoate:carbon-dioxide cyclo-ligase, EC 6.3.3.3
   ATP + CO2 + 7-8-Diaminononanoate => Dethiobiotin + ADP + Phosphate + 3 H+  (cytosol)
   Genes: DAB01190.1

6. RXN-11484, EC 2.3.1.47
   7-Hydroxy-7-oxoheptanoyl-[acyl-carrier protein] + L-Alanine + H+ => CO2 + 8-Amino-7-oxononanoate + ACP  (cytosol)
   Genes: DAA99932.1 or DAA99933.1

Genes: DAB04077.1, DAB01189.1, DAB01190.1, DAA99932.1, DAA99933.1

Subsystem: Biotin metabolism